A KEGG organism pathway
Organism: Microbacterium protaetiae (Prokaryotes > Bacteria > Actinomycetota > Microbacterium)
Projected from a reference pathway through KEGG orthologs, so not all of it need apply to this organism.

## Reaction sequence 1
(1) Pyruvate => (S)-2-Acetolactate. (S)-2-Acetolactate + CO2 <=> 2 Pyruvate (R00226, EC 2.2.1.6). Catalysed by acetolactate synthase I/II/III large subunit: ET475_02070, ET475_14620; acetolactate synthase I/III small subunit: ilvN (ET475_14625).
(2) (S)-2-Acetolactate <=> 3-Hydroxy-3-methyl-2-oxobutanoic acid (R05071, EC 1.1.1.86). Catalysed by ketol-acid reductoisomerase: ilvC (ET475_14630).
(3) 3-Hydroxy-3-methyl-2-oxobutanoic acid => (R)-2,3-Dihydroxy-3-methylbutanoate. (R)-2,3-Dihydroxy-3-methylbutanoate + NADP+ <=> 3-Hydroxy-3-methyl-2-oxobutanoic acid + NADPH + H+ (R04440, EC 1.1.1.86). Catalysed by ketol-acid reductoisomerase: ilvC.
Alternative to steps 2-3: (S)-2-Acetolactate => (R)-2,3-Dihydroxy-3-methylbutanoate. (R)-2,3-Dihydroxy-3-methylbutanoate + NADP+ <=> (S)-2-Acetolactate + NADPH + H+ (R04439, EC 1.1.1.86). Catalysed by ketol-acid reductoisomerase: ilvC.
(4) (R)-2,3-Dihydroxy-3-methylbutanoate => 3-Methyl-2-oxobutanoic acid. (R)-2,3-Dihydroxy-3-methylbutanoate <=> 3-Methyl-2-oxobutanoic acid + H2O (R04441, EC 4.2.1.9). Catalysed by dihydroxy-acid dehydratase: ET475_05300, ilvD (ET475_14615).
(5) 3-Methyl-2-oxobutanoic acid <=> L-Valine. L-Valine + 2-Oxoglutarate <=> 3-Methyl-2-oxobutanoic acid + L-Glutamate (R01214, EC 2.6.1.42). Catalysed by branched-chain amino acid aminotransferase: ET475_14665.
(6) New starting compound: 2-Oxobutanoate => (S)-2-Aceto-2-hydroxybutanoate. Pyruvate + 2-Oxobutanoate <=> (S)-2-Aceto-2-hydroxybutanoate + CO2 (R08648, EC 2.2.1.6). Catalysed by acetolactate synthase I/II/III large subunit: ET475_02070, ET475_14620; acetolactate synthase I/III small subunit: ilvN.
(7) (S)-2-Aceto-2-hydroxybutanoate <=> (R)-3-Hydroxy-3-methyl-2-oxopentanoate (R05069, EC 1.1.1.86). Catalysed by ketol-acid reductoisomerase: ilvC.
(8) (R)-3-Hydroxy-3-methyl-2-oxopentanoate => (R)-2,3-Dihydroxy-3-methylpentanoate. (R)-2,3-Dihydroxy-3-methylpentanoate + NADP+ <=> (R)-3-Hydroxy-3-methyl-2-oxopentanoate + NADPH + H+ (R05068, EC 1.1.1.86). Catalysed by ketol-acid reductoisomerase: ilvC.
(9) (R)-2,3-Dihydroxy-3-methylpentanoate => (S)-3-Methyl-2-oxopentanoic acid. (R)-2,3-Dihydroxy-3-methylpentanoate <=> (S)-3-Methyl-2-oxopentanoic acid + H2O (R05070, EC 4.2.1.9). Catalysed by dihydroxy-acid dehydratase: ET475_05300, ilvD.
(10) (S)-3-Methyl-2-oxopentanoic acid <=> L-Isoleucine. L-Isoleucine + 2-Oxoglutarate <=> (S)-3-Methyl-2-oxopentanoic acid + L-Glutamate (R02199, EC 2.6.1.42). Catalysed by branched-chain amino acid aminotransferase: ET475_14665.

## Reaction sequence 2
(1) L-Aspartate => 4-Phospho-L-aspartate. ATP + L-Aspartate <=> ADP + 4-Phospho-L-aspartate (R00480, EC 2.7.2.4). Catalysed by aspartate kinase: ET475_01495.
(2) 4-Phospho-L-aspartate => L-Aspartate 4-semialdehyde. L-Aspartate 4-semialdehyde + Orthophosphate + NADP+ <=> 4-Phospho-L-aspartate + NADPH + H+ (R02291, EC 1.2.1.11). Catalysed by aspartate-semialdehyde dehydrogenase: ET475_01490.
(3) L-Aspartate 4-semialdehyde => (2S,4S)-4-Hydroxy-2,3,4,5-tetrahydrodipicolinate. L-Aspartate 4-semialdehyde + Pyruvate <=> (2S,4S)-4-Hydroxy-2,3,4,5-tetrahydrodipicolinate + H2O (R10147, EC 4.3.3.7). Catalysed by 4-hydroxy-tetrahydrodipicolinate synthase: dapA (ET475_12890).
(4) (2S,4S)-4-Hydroxy-2,3,4,5-tetrahydrodipicolinate => 2,3,4,5-Tetrahydrodipicolinate. 2,3,4,5-Tetrahydrodipicolinate + NAD+ + H2O <=> (2S,4S)-4-Hydroxy-2,3,4,5-tetrahydrodipicolinate + NADH + H+ (R04198, EC 1.17.1.8). Catalysed by 4-hydroxy-tetrahydrodipicolinate reductase: dapB (ET475_12840). Alternatively: 2,3,4,5-Tetrahydrodipicolinate + NADP+ + H2O <=> (2S,4S)-4-Hydroxy-2,3,4,5-tetrahydrodipicolinate + NADPH + H+ (R04199, EC 1.17.1.8). Catalysed by 4-hydroxy-tetrahydrodipicolinate reductase: dapB.
(5) 2,3,4,5-Tetrahydrodipicolinate => N-Succinyl-2-L-amino-6-oxoheptanedioate. Succinyl-CoA + 2,3,4,5-Tetrahydrodipicolinate + H2O <=> CoA + N-Succinyl-2-L-amino-6-oxoheptanedioate (R04365, EC 2.3.1.117). Catalysed by 2,3,4,5-tetrahydropyridine-2,6-dicarboxylate N-succinyltransferase: dapD (ET475_14145).
(6) N-Succinyl-2-L-amino-6-oxoheptanedioate => N-Succinyl-LL-2,6-diaminoheptanedioate. N-Succinyl-LL-2,6-diaminoheptanedioate + 2-Oxoglutarate <=> N-Succinyl-2-L-amino-6-oxoheptanedioate + L-Glutamate (R04475, EC 2.6.1.17). Catalysed by acetylornithine/N-succinyldiaminopimelate aminotransferase: ET475_13135; N-succinyldiaminopimelate aminotransferase: ET475_14315.
(7) N-Succinyl-LL-2,6-diaminoheptanedioate => LL-2,6-Diaminoheptanedioate. N-Succinyl-LL-2,6-diaminoheptanedioate + H2O <=> Succinate + LL-2,6-Diaminoheptanedioate (R02734, EC 3.5.1.18). Catalysed by succinyl-diaminopimelate desuccinylase: ET475_14150.
(8) LL-2,6-Diaminoheptanedioate <=> meso-2,6-Diaminoheptanedioate (R02735, EC 5.1.1.7). Catalysed by diaminopimelate epimerase: ET475_12980.
(9) meso-2,6-Diaminoheptanedioate => L-Lysine. meso-2,6-Diaminoheptanedioate <=> L-Lysine + CO2 (R00451, EC 4.1.1.20). Catalysed by diaminopimelate decarboxylase: lysA (ET475_12465).

## Reaction sequence 3
(1) 5-Phospho-alpha-D-ribose 1-diphosphate => 1-(5-Phospho-D-ribosyl)-ATP. 1-(5-Phospho-D-ribosyl)-ATP + Diphosphate <=> ATP + 5-Phospho-alpha-D-ribose 1-diphosphate (R01071, EC 2.4.2.17). Catalysed by ATP phosphoribosyltransferase: ET475_15410.
(2) 1-(5-Phospho-D-ribosyl)-ATP => Phosphoribosyl-AMP. 1-(5-Phospho-D-ribosyl)-ATP + H2O <=> Phosphoribosyl-AMP + Diphosphate (R04035, EC 3.6.1.31). Catalysed by phosphoribosyl-ATP pyrophosphohydrolase: ET475_15415.
(3) Phosphoribosyl-AMP => 5-(5-Phospho-D-ribosylaminoformimino)-1-(5-phosphoribosyl)-imidazole-4-carboxamide. Phosphoribosyl-AMP + H2O <=> 5-(5-Phospho-D-ribosylaminoformimino)-1-(5-phosphoribosyl)-imidazole-4-carboxamide (R04037, EC 3.5.4.19). Catalysed by phosphoribosyl-AMP cyclohydrolase: hisI (ET475_15400).
(4) 5-(5-Phospho-D-ribosylaminoformimino)-1-(5-phosphoribosyl)-imidazole-4-carboxamide <=> N-(5'-Phospho-D-1'-ribulosylformimino)-5-amino-1-(5''-phospho-D-ribosyl)-4-imidazolecarboxamide (R04640, EC 5.3.1.16). Catalysed by phosphoribosyl isomerase A: priA (ET475_13040).
(5) N-(5'-Phospho-D-1'-ribulosylformimino)-5-amino-1-(5''-phospho-D-ribosyl)-4-imidazolecarboxamide => D-erythro-1-(Imidazol-4-yl)glycerol 3-phosphate. N-(5'-Phospho-D-1'-ribulosylformimino)-5-amino-1-(5''-phospho-D-ribosyl)-4-imidazolecarboxamide + L-Glutamine <=> D-erythro-1-(Imidazol-4-yl)glycerol 3-phosphate + 1-(5'-Phosphoribosyl)-5-amino-4-imidazolecarboxamide + L-Glutamate (R04558, EC 4.3.2.10). Catalysed by imidazole glycerol-phosphate synthase subunit HisF: hisF (ET475_15405); imidazole glycerol-phosphate synthase subunit HisH: hisH (ET475_13035).
(6) D-erythro-1-(Imidazol-4-yl)glycerol 3-phosphate => 3-(Imidazol-4-yl)-2-oxopropyl phosphate. D-erythro-1-(Imidazol-4-yl)glycerol 3-phosphate <=> 3-(Imidazol-4-yl)-2-oxopropyl phosphate + H2O (R03457, EC 4.2.1.19). Catalysed by imidazoleglycerol-phosphate dehydratase: hisB (ET475_13030).
(7) 3-(Imidazol-4-yl)-2-oxopropyl phosphate => L-Histidinol phosphate. L-Histidinol phosphate + 2-Oxoglutarate <=> 3-(Imidazol-4-yl)-2-oxopropyl phosphate + L-Glutamate (R03243, EC 2.6.1.9). Catalysed by histidinol-phosphate aminotransferase: ET475_05545, ET475_13025.
(8) L-Histidinol phosphate => L-Histidinol. L-Histidinol phosphate + H2O <=> L-Histidinol + Orthophosphate (R03013, EC 3.1.3.15). Catalysed by histidinol-phosphatase: ET475_14525.
(9) L-Histidinol => L-Histidinal. L-Histidinol + NAD+ <=> L-Histidinal + NADH + H+ (R03012, EC 1.1.1.23). Catalysed by histidinol dehydrogenase: hisD (ET475_17450).
(10) L-Histidinal => L-Histidine. L-Histidinal + H2O + NAD+ <=> L-Histidine + NADH + H+ (R01163, EC 1.1.1.23). Catalysed by histidinol dehydrogenase: hisD.

## Reaction sequence 4
(1) Glycerone phosphate <=> D-Glyceraldehyde 3-phosphate. D-Glyceraldehyde 3-phosphate <=> Glycerone phosphate (R01015, EC 5.3.1.1). Catalysed by triosephosphate isomerase (TIM): ET475_09055, ET475_17265.
(2) D-Glyceraldehyde 3-phosphate <=> 3-Phospho-D-glyceroyl phosphate. D-Glyceraldehyde 3-phosphate + Orthophosphate + NAD+ <=> 3-Phospho-D-glyceroyl phosphate + NADH + H+ (R01061, EC 1.2.1.12). Catalysed by glyceraldehyde 3-phosphate dehydrogenase (phosphorylating): gap (ET475_17275).
(3) 3-Phospho-D-glyceroyl phosphate <=> 3-Phospho-D-glycerate. ATP + 3-Phospho-D-glycerate <=> ADP + 3-Phospho-D-glyceroyl phosphate (R01512, EC 2.7.2.3). Catalysed by phosphoglycerate kinase: ET475_17270.
(4) 3-Phospho-D-glycerate <=> 2-Phospho-D-glycerate. 2-Phospho-D-glycerate <=> 3-Phospho-D-glycerate (R01518, EC 5.4.2.11). Catalysed by 2,3-bisphosphoglycerate-dependent phosphoglycerate mutase: ET475_01250.
(5) 2-Phospho-D-glycerate <=> Phosphoenolpyruvate. 2-Phospho-D-glycerate <=> Phosphoenolpyruvate + H2O (R00658, EC 4.2.1.11). Catalysed by enolase 1/2/3: ET475_13530.
(6) Phosphoenolpyruvate => Pyruvate. ATP + Pyruvate <=> ADP + Phosphoenolpyruvate (R00200, EC 2.7.1.40). Catalysed by pyruvate kinase: pyk (ET475_15355).

## Reaction sequence 5
(1) L-Aspartate => 4-Phospho-L-aspartate. Reaction R00480 (ET475_01495), as in step 1 of reaction sequence 2.
(2) 4-Phospho-L-aspartate => L-Aspartate 4-semialdehyde. Reaction R02291 (ET475_01490), as in step 2 of reaction sequence 2.
(3) L-Aspartate 4-semialdehyde => L-Homoserine. L-Homoserine + NAD+ <=> L-Aspartate 4-semialdehyde + NADH + H+ (R01773, EC 1.1.1.3). Catalysed by homoserine dehydrogenase: ET475_12470. Alternatively: L-Homoserine + NADP+ <=> L-Aspartate 4-semialdehyde + NADPH + H+ (R01775, EC 1.1.1.3). Catalysed by homoserine dehydrogenase: ET475_12470.
(4) L-Homoserine => O-Phospho-L-homoserine. ATP + L-Homoserine <=> ADP + O-Phospho-L-homoserine (R01771, EC 2.7.1.39). Catalysed by homoserine kinase: ET475_12480.
(5) O-Phospho-L-homoserine => L-Threonine. O-Phospho-L-homoserine + H2O <=> L-Threonine + Orthophosphate (R01466, EC 4.2.3.1). Catalysed by threonine synthase: ET475_12475.

## Reaction sequence 6
(1) L-Glutamate => N-Acetyl-L-glutamate. Acetyl-CoA + L-Glutamate <=> CoA + N-Acetyl-L-glutamate (R00259, EC 2.3.1.1). Catalysed by amino-acid N-acetyltransferase: ET475_08515; glutamate N-acetyltransferase / amino-acid N-acetyltransferase: argJ (ET475_13125).
(2) N-Acetyl-L-glutamate => N-Acetyl-L-glutamate 5-phosphate. ATP + N-Acetyl-L-glutamate <=> ADP + N-Acetyl-L-glutamate 5-phosphate (R02649, EC 2.7.2.8). Catalysed by acetylglutamate kinase: argB (ET475_13130).
(3) N-Acetyl-L-glutamate 5-phosphate => N-Acetyl-L-glutamate 5-semialdehyde. N-Acetyl-L-glutamate 5-semialdehyde + Orthophosphate + NADP+ <=> N-Acetyl-L-glutamate 5-phosphate + NADPH + H+ (R03443, EC 1.2.1.38). Catalysed by N-acetyl-gamma-glutamyl-phosphate reductase: ET475_13120.
(4) N-Acetyl-L-glutamate 5-semialdehyde => N-Acetylornithine. N-Acetylornithine + 2-Oxoglutarate <=> N-Acetyl-L-glutamate 5-semialdehyde + L-Glutamate (R02283, EC 2.6.1.11). Catalysed by acetylornithine/N-succinyldiaminopimelate aminotransferase: ET475_13135.
(5) N-Acetylornithine => L-Ornithine. N-Acetylornithine + L-Glutamate <=> L-Ornithine + N-Acetyl-L-glutamate (R02282, EC 2.3.1.35). Catalysed by glutamate N-acetyltransferase / amino-acid N-acetyltransferase: argJ.

## Reaction sequence 7
(1) D-Fructose 6-phosphate + D-Glyceraldehyde 3-phosphate <=> D-Erythrose 4-phosphate + D-Xylulose 5-phosphate (R01067, EC 2.2.1.1). Catalysed by transketolase: ET475_06350, ET475_06355, ET475_17225.
(2) D-Erythrose 4-phosphate + D-Fructose 6-phosphate <=> Sedoheptulose 7-phosphate + D-Glyceraldehyde 3-phosphate. Sedoheptulose 7-phosphate + D-Glyceraldehyde 3-phosphate <=> D-Erythrose 4-phosphate + D-Fructose 6-phosphate (R08575, EC 2.2.1.2). Catalysed by transaldolase: tal (ET475_17230).
(3) Sedoheptulose 7-phosphate + D-Glyceraldehyde 3-phosphate <=> D-Ribose 5-phosphate + D-Xylulose 5-phosphate (R01641, EC 2.2.1.1). Catalysed by transketolase: ET475_06350, ET475_06355, ET475_17225.
(4) D-Xylulose 5-phosphate <=> D-Ribulose 5-phosphate. D-Ribulose 5-phosphate <=> D-Xylulose 5-phosphate (R01529, EC 5.1.3.1). Catalysed by ribulose-phosphate 3-epimerase: rpe (ET475_15420).
(5) D-Ribulose 5-phosphate <=> D-Ribose 5-phosphate. D-Ribose 5-phosphate <=> D-Ribulose 5-phosphate (R01056, EC 5.3.1.6). Catalysed by ribose 5-phosphate isomerase B: ET475_09050, ET475_16785.

## Reaction sequence 8
(1) 3-Phospho-D-glycerate <=> 3-Phosphonooxypyruvate. 3-Phospho-D-glycerate + NAD+ <=> 3-Phosphonooxypyruvate + NADH + H+ (R01513, EC 1.1.1.95). Catalysed by D-3-phosphoglycerate dehydrogenase / 2-oxoglutarate reductase: ET475_14645.
(2) 3-Phosphonooxypyruvate <=> O-Phospho-L-serine. O-Phospho-L-serine + 2-Oxoglutarate <=> 3-Phosphonooxypyruvate + L-Glutamate (R04173, EC 2.6.1.52). Catalysed by phosphoserine aminotransferase: ET475_01075.
(3) O-Phospho-L-serine => L-Serine. O-Phospho-L-serine + H2O <=> L-Serine + Orthophosphate (R00582, EC 3.1.3.3). Catalysed by phosphoserine phosphatase: serB (ET475_17095).

## Reaction sequence 9
(1) Oxaloacetate + Acetyl-CoA => Citrate. Citrate + CoA <=> Acetyl-CoA + H2O + Oxaloacetate (R00351, EC 2.3.3.1, 2.3.3.5). Catalysed by citrate synthase: ET475_14120, ET475_14205, ET475_14210; 2-methylcitrate synthase: ET475_03605.
(2) Citrate => Isocitrate. Citrate <=> cis-Aconitate + H2O (R01325, EC 4.2.1.3). Catalysed by aconitate hydratase: ET475_09475, acnA (ET475_15835). Then: Isocitrate <=> cis-Aconitate + H2O (R01900, EC 4.2.1.3). Catalysed by aconitate hydratase: ET475_09475, acnA. Alternatively: Citrate <=> Isocitrate (R01324, EC 4.2.1.3). Catalysed by aconitate hydratase: ET475_09475, acnA.
(3) Isocitrate => 2-Oxoglutarate. Isocitrate + NADP+ <=> Oxalosuccinate + NADPH + H+ (R01899, EC 1.1.1.42). Catalysed by isocitrate dehydrogenase: ET475_02320. Then: Oxalosuccinate <=> 2-Oxoglutarate + CO2 (R00268, EC 1.1.1.42). Catalysed by isocitrate dehydrogenase: ET475_02320. Alternatively: Isocitrate + NADP+ <=> 2-Oxoglutarate + CO2 + NADPH + H+ (R00267, EC 1.1.1.42). Catalysed by isocitrate dehydrogenase: ET475_02320.

## Reaction sequence 10
(1) L-Glutamate => L-Glutamyl 5-phosphate. ATP + L-Glutamate <=> ADP + L-Glutamyl 5-phosphate (R00239, EC 2.7.2.11). Catalysed by glutamate 5-kinase: proB (ET475_16620).
(2) L-Glutamyl 5-phosphate => L-Glutamate 5-semialdehyde. L-Glutamate 5-semialdehyde + Orthophosphate + NADP+ <=> L-Glutamyl 5-phosphate + NADPH + H+ (R03313, EC 1.2.1.41). Catalysed by glutamate-5-semialdehyde dehydrogenase: ET475_16615.
(3) L-Glutamate 5-semialdehyde => (S)-1-Pyrroline-5-carboxylate. L-Glutamate 5-semialdehyde <=> (S)-1-Pyrroline-5-carboxylate + H2O (R03314). Non-enzymatic.
(4) (S)-1-Pyrroline-5-carboxylate => L-Proline. L-Proline + NADP+ <=> (S)-1-Pyrroline-5-carboxylate + NADPH + H+ (R01251, EC 1.5.1.2). Catalysed by pyrroline-5-carboxylate reductase: ET475_10585.

## Reaction sequence 11
(1) Carbamoyl phosphate + L-Ornithine => L-Citrulline. Carbamoyl phosphate + L-Ornithine <=> Orthophosphate + L-Citrulline (R01398, EC 2.1.3.3). Catalysed by ornithine carbamoyltransferase: argF (ET475_13140).
(2) L-Citrulline + L-Aspartate => N-(L-Arginino)succinate. ATP + L-Citrulline + L-Aspartate <=> AMP + Diphosphate + N-(L-Arginino)succinate (R01954, EC 6.3.4.5). Catalysed by argininosuccinate synthase: argG (ET475_06995).
(3) N-(L-Arginino)succinate => L-Arginine + Fumarate. N-(L-Arginino)succinate <=> Fumarate + L-Arginine (R01086, EC 4.3.2.1). Catalysed by argininosuccinate lyase: argH (ET475_13150).

## Reaction sequence 12
(1) L-Serine => O-Acetyl-L-serine. L-Serine + Acetyl-CoA <=> O-Acetyl-L-serine + CoA (R00586, EC 2.3.1.30). Catalysed by serine O-acetyltransferase: cysE (ET475_12500).
(2) O-Acetyl-L-serine + Hydrogen sulfide => L-Cysteine. O-Acetyl-L-serine + Hydrogen sulfide <=> L-Cysteine + Acetate (R00897, EC 2.5.1.47). Catalysed by cysteine synthase: ET475_06480, cysK (ET475_12505).

## Reaction sequence 13 (genes listed for only part of it)
(1) L-Aspartate => 4-Phospho-L-aspartate. Reaction R00480 (ET475_01495), as in step 1 of reaction sequence 2.
(2) 4-Phospho-L-aspartate => L-Aspartate 4-semialdehyde. Reaction R02291 (ET475_01490), as in step 2 of reaction sequence 2.
(3) L-Aspartate 4-semialdehyde => L-Homoserine. Reaction R01773 (ET475_12470), as in step 3 of reaction sequence 5. Alternatively: Reaction R01775 (ET475_12470), as in step 3 of reaction sequence 5.
(4) L-Homoserine => O-Succinyl-L-homoserine. Succinyl-CoA + L-Homoserine <=> CoA + O-Succinyl-L-homoserine (R01777, EC 2.3.1.46). Catalysed by homoserine O-acetyltransferase/O-succinyltransferase: ET475_12320.
(5) O-Succinyl-L-homoserine => L-Cystathionine. Reaction R03260. No gene is listed for this step.
(6) From the product of step 3: L-Homoserine => O-Phospho-L-homoserine. Reaction R01771 (ET475_12480), as in step 4 of reaction sequence 5.
(7) O-Phospho-L-homoserine => L-Cystathionine. Reaction R13363. No gene is listed for this step.
(8) L-Cystathionine => L-Homocysteine. L-Cystathionine + H2O <=> L-Homocysteine + Ammonia + Pyruvate (R01286, EC 4.4.1.13). Catalysed by cysteine-S-conjugate beta-lyase: ET475_06045, ET475_17185.
(9) L-Homocysteine => L-Methionine. 5-Methyltetrahydropteroyltri-L-glutamate + L-Homocysteine <=> Tetrahydropteroyltri-L-glutamate + L-Methionine (R04405, EC 2.1.1.14). Catalysed by 5-methyltetrahydropteroyltriglutamate--homocysteine methyltransferase: ET475_04385, metE (ET475_13010).

## Reaction sequence 14 (genes listed for only part of it)
(1) Phosphoenolpyruvate + D-Erythrose 4-phosphate => 2-Dehydro-3-deoxy-D-arabino-heptonate 7-phosphate. Phosphoenolpyruvate + D-Erythrose 4-phosphate + H2O <=> 2-Dehydro-3-deoxy-D-arabino-heptonate 7-phosphate + Orthophosphate (R01826, EC 2.5.1.54). Catalysed by 3-deoxy-7-phosphoheptulonate synthase: ET475_17595.
(2) 2-Dehydro-3-deoxy-D-arabino-heptonate 7-phosphate => 3-Dehydroquinate. 2-Dehydro-3-deoxy-D-arabino-heptonate 7-phosphate <=> 3-Dehydroquinate + Orthophosphate (R03083, EC 4.2.3.4). Catalysed by 3-dehydroquinate synthase: ET475_15555; shikimate kinase / 3-dehydroquinate synthase: ET475_04380.
(3) 3-Dehydroquinate => 3-Dehydroshikimate. 3-Dehydroquinate <=> 3-Dehydroshikimate + H2O (R03084, EC 4.2.1.10). Catalysed by 3-dehydroquinate dehydratase II: aroQ (ET475_04350), aroQ (ET475_15545).
(4) 3-Dehydroshikimate => Shikimate. Reaction R02413. No gene is listed for this step.
(5) Shikimate => Shikimate 3-phosphate. ATP + Shikimate <=> ADP + Shikimate 3-phosphate (R02412, EC 2.7.1.71). Catalysed by shikimate kinase: ET475_15560; shikimate kinase / 3-dehydroquinate synthase: ET475_04380.
(6) Shikimate 3-phosphate => 5-O-(1-Carboxyvinyl)-3-phosphoshikimate. Phosphoenolpyruvate + Shikimate 3-phosphate <=> Orthophosphate + 5-O-(1-Carboxyvinyl)-3-phosphoshikimate (R03460, EC 2.5.1.19). Catalysed by 3-phosphoshikimate 1-carboxyvinyltransferase: aroA (ET475_12250).
(7) 5-O-(1-Carboxyvinyl)-3-phosphoshikimate => Chorismate. 5-O-(1-Carboxyvinyl)-3-phosphoshikimate <=> Chorismate + Orthophosphate (R01714, EC 4.2.3.5). Catalysed by chorismate synthase: ET475_15565.

## Reaction sequence 15 (genes listed for only part of it)
(1) Chorismate => Anthranilate. Reaction R00985 or R00986. No gene is listed for this step.
(2) Anthranilate => N-(5-Phospho-D-ribosyl)anthranilate. N-(5-Phospho-D-ribosyl)anthranilate + Diphosphate <=> Anthranilate + 5-Phospho-alpha-D-ribose 1-diphosphate (R01073, EC 2.4.2.18). Catalysed by anthranilate phosphoribosyltransferase: trpD (ET475_17385).
(3) N-(5-Phospho-D-ribosyl)anthranilate <=> 1-(2-Carboxyphenylamino)-1-deoxy-D-ribulose 5-phosphate (R03509, EC 5.3.1.24). Catalysed by phosphoribosyl isomerase A: priA.
(4) 1-(2-Carboxyphenylamino)-1-deoxy-D-ribulose 5-phosphate => Indoleglycerol phosphate. 1-(2-Carboxyphenylamino)-1-deoxy-D-ribulose 5-phosphate <=> Indoleglycerol phosphate + CO2 + H2O (R03508, EC 4.1.1.48). Catalysed by indole-3-glycerol phosphate synthase: trpC (ET475_15385).
(5) Indoleglycerol phosphate => L-Tryptophan. L-Serine + Indoleglycerol phosphate <=> L-Tryptophan + D-Glyceraldehyde 3-phosphate + H2O (R02722, EC 4.2.1.20). Catalysed by tryptophan synthase alpha chain: ET475_15375; tryptophan synthase beta chain: trpB (ET475_15380).

## Reaction sequence 16
(1) Chorismate <=> Prephenate (R01715, EC 5.4.99.5). Catalysed by chorismate mutase: ET475_07045.
(2) Prephenate => Phenylpyruvate. Prephenate <=> Phenylpyruvate + H2O + CO2 (R01373, EC 4.2.1.51). Catalysed by prephenate dehydratase: pheA (ET475_09860).
(3) Phenylpyruvate => L-Phenylalanine. L-Phenylalanine + 2-Oxoglutarate <=> Phenylpyruvate + L-Glutamate (R00694, EC 2.6.1.1, 2.6.1.9). Catalysed by aspartate aminotransferase: ET475_11230; histidinol-phosphate aminotransferase: ET475_05545, ET475_13025.

## Reaction sequence 17
(1) Chorismate => Prephenate. Reaction R01715 (ET475_07045), as in step 1 of reaction sequence 16.
(2) Prephenate => 3-(4-Hydroxyphenyl)pyruvate. Prephenate + NAD+ <=> 3-(4-Hydroxyphenyl)pyruvate + CO2 + NADH + H+ (R01728, EC 1.3.1.12). Catalysed by prephenate dehydrogenase: ET475_13255.
(3) 3-(4-Hydroxyphenyl)pyruvate => L-Tyrosine. L-Tyrosine + 2-Oxoglutarate <=> 3-(4-Hydroxyphenyl)pyruvate + L-Glutamate (R00734, EC 2.6.1.1, 2.6.1.9). Catalysed by aspartate aminotransferase: ET475_11230; histidinol-phosphate aminotransferase: ET475_05545, ET475_13025.

## Reaction sequence 18 (genes listed for only part of it)
(1) Pyruvate => (R)-2-Methylmalate. Reaction R07399. No gene is listed for this step.
(2) (R)-2-Methylmalate => 2-Methylmaleate. (R)-2-Methylmalate <=> 2-Methylmaleate + H2O (R03896, EC 4.2.1.35). Catalysed by 3-isopropylmalate/(R)-2-methylmalate dehydratase large subunit: leuC (ET475_14750); 3-isopropylmalate/(R)-2-methylmalate dehydratase small subunit: leuD (ET475_14755).
(3) 2-Methylmaleate => D-erythro-3-Methylmalate. 2-Methylmaleate + H2O <=> D-erythro-3-Methylmalate (R03898, EC 4.2.1.35). Catalysed by 3-isopropylmalate/(R)-2-methylmalate dehydratase large subunit: leuC; 3-isopropylmalate/(R)-2-methylmalate dehydratase small subunit: leuD.
(4) D-erythro-3-Methylmalate => 2-Oxobutanoate. 2-Oxobutanoate + CO2 + NADH + H+ <=> D-erythro-3-Methylmalate + NAD+ (R00994, EC 1.1.1.85). Catalysed by 3-isopropylmalate dehydrogenase: ET475_14660.

## Reaction sequence 19 (genes listed for only part of it)
(1) D-Ribulose 5-phosphate + Formaldehyde <=> D-arabino-Hex-3-ulose 6-phosphate. Reaction R05338. No gene is listed for this step.
(2) D-arabino-Hex-3-ulose 6-phosphate <=> D-Fructose 6-phosphate. Reaction R05339. No gene is listed for this step.
(3) D-Fructose 6-phosphate <=> D-Fructose 1,6-bisphosphate. ATP + D-Fructose 6-phosphate <=> ADP + D-Fructose 1,6-bisphosphate (R00756, EC 2.7.1.11). Catalysed by 6-phosphofructokinase 2: ET475_12935; ATP-dependent phosphofructokinase / diphosphate-dependent phosphofructokinase: ET475_12720.
(4) D-Fructose 1,6-bisphosphate <=> D-Glyceraldehyde 3-phosphate. D-Fructose 1,6-bisphosphate <=> Glycerone phosphate + D-Glyceraldehyde 3-phosphate (R01068, EC 4.1.2.13). Catalysed by fructose-bisphosphate aldolase, class II: fbaA (ET475_13780).

## Further reactions
L-Threonine => 2-Oxobutanoate. L-Threonine <=> 2-Oxobutanoate + Ammonia (R00996, EC 4.3.1.19). Catalysed by threonine dehydratase: ET475_13670.
L-Methionine => S-Adenosyl-L-methionine. Orthophosphate + Diphosphate + S-Adenosyl-L-methionine <=> ATP + L-Methionine + H2O (R00177, EC 2.5.1.6). Catalysed by S-adenosylmethionine synthetase: ET475_15440.
S-Adenosyl-L-homocysteine => S-Ribosyl-L-homocysteine. S-Adenosyl-L-homocysteine + H2O <=> S-Ribosyl-L-homocysteine + Adenine (R00194, EC 3.2.2.9). Catalysed by adenosylhomocysteine nucleosidase: ET475_03690.
L-Arginine => L-Ornithine + Urea. L-Arginine + H2O <=> L-Ornithine + Urea (R00551, EC 3.5.3.1). Catalysed by arginase: ET475_12410.
L-Arogenate => L-Phenylalanine. L-Arogenate <=> L-Phenylalanine + H2O + CO2 (R00691, EC 4.2.1.51). Catalysed by prephenate dehydratase: pheA.
L-Serine + L-Homocysteine => L-Cystathionine. L-Serine + L-Homocysteine <=> L-Cystathionine + H2O (R01290, EC 4.2.1.22). Catalysed by cystathionine beta-synthase: ET475_04795.
D-Ribose 5-phosphate => 5-Phospho-alpha-D-ribose 1-diphosphate. ATP + D-Ribose 5-phosphate <=> AMP + 5-Phospho-alpha-D-ribose 1-diphosphate (R01049, EC 2.7.6.1). Catalysed by ribose-phosphate pyrophosphokinase: ET475_13370.
Pyruvate => Oxaloacetate. ATP + Pyruvate + HCO3- <=> ADP + Orthophosphate + Oxaloacetate (R00344, EC 6.4.1.1). Catalysed by pyruvate carboxylase: ET475_17625.
3-Methyl-2-oxobutanoic acid => alpha-Isopropylmalate. alpha-Isopropylmalate + CoA <=> Acetyl-CoA + 3-Methyl-2-oxobutanoic acid + H2O (R01213, EC 2.3.3.13). Catalysed by 2-isopropylmalate synthase: ET475_00025, leuA (ET475_16135).
alpha-Isopropylmalate => (2R,3S)-3-Isopropylmalate. (2R,3S)-3-Isopropylmalate <=> alpha-Isopropylmalate (R10170, EC 4.2.1.33). Catalysed by 3-isopropylmalate/(R)-2-methylmalate dehydratase large subunit: leuC; 3-isopropylmalate/(R)-2-methylmalate dehydratase small subunit: leuD.
(2R,3S)-3-Isopropylmalate => 4-Methyl-2-oxopentanoate. (2R,3S)-3-Isopropylmalate + NAD+ <=> 4-Methyl-2-oxopentanoate + CO2 + NADH + H+ (R10052, EC 1.1.1.85). Catalysed by 3-isopropylmalate dehydrogenase: ET475_14660.
L-Aspartate <=> Oxaloacetate. L-Aspartate + 2-Oxoglutarate <=> Oxaloacetate + L-Glutamate (R00355, EC 2.6.1.1). Catalysed by aspartate aminotransferase: ET475_11230.
L-Glutamate => L-Glutamine. ATP + L-Glutamate + Ammonia <=> ADP + Orthophosphate + L-Glutamine (R00253, EC 6.3.1.2). Catalysed by glutamine synthetase: glnA (ET475_15955), glnA (ET475_15970).
L-Glutamine => L-Glutamate. 2 L-Glutamate + NADP+ <=> L-Glutamine + 2-Oxoglutarate + NADPH + H+ (R00114, EC 1.4.1.13). Catalysed by glutamate synthase (NADPH) large chain: gltB (ET475_15365); glutamate synthase (NADPH) small chain: ET475_15360.
L-Threonine <=> Glycine. L-Threonine <=> Glycine + Acetaldehyde (R00751, EC 4.1.2.48). Catalysed by threonine aldolase: ET475_09385.
Glycine <=> L-Serine. 5,10-Methylenetetrahydrofolate + Glycine + H2O <=> Tetrahydrofolate + L-Serine (R00945, EC 2.1.2.1). Catalysed by glycine hydroxymethyltransferase: ET475_02235.
L-Serine => Pyruvate. L-Serine <=> Pyruvate + Ammonia (R00220, EC 4.3.1.17, 4.3.1.19). Catalysed by L-serine dehydratase: ET475_10255; threonine dehydratase: ET475_13670.
2-Oxoglutarate <=> L-Glutamate. L-Alanine + 2-Oxoglutarate <=> Pyruvate + L-Glutamate (R00258, EC 2.6.1.2). Catalysed by alanine-synthesizing transaminase: ET475_12190.
(S)-1-Pyrroline-5-carboxylate => L-Proline. L-Proline + NAD+ <=> (S)-1-Pyrroline-5-carboxylate + NADH + H+ (R01248, EC 1.5.1.2). Catalysed by pyrroline-5-carboxylate reductase: ET475_10585.
O-Phospho-L-serine => L-Cysteine. O-Phospho-L-serine + Hydrogen sulfide <=> L-Cysteine + Orthophosphate (R07274, EC 2.5.1.47). Catalysed by cysteine synthase: ET475_06480, cysK.
L-Histidinol => L-Histidine. L-Histidinol + 2 NAD+ + H2O <=> L-Histidine + 2 NADH + 2 H+ (R01158, EC 1.1.1.23). Catalysed by histidinol dehydrogenase: hisD.
L-Leucine <=> 4-Methyl-2-oxopentanoate. L-Leucine + 2-Oxoglutarate <=> 4-Methyl-2-oxopentanoate + L-Glutamate (R01090, EC 2.6.1.42). Catalysed by branched-chain amino acid aminotransferase: ET475_14665.

The pathway described above: Biosynthesis of amino acids - Microbacterium protaetiae
KEGG pathway mprt01230
Class: Pathway map

This map presents a modular architecture of the biosynthesis pathways of twenty amino acids, which may be viewed as consisting of the core part and its extensions. The core part is the KEGG module for conversion of three-carbon compounds from glyceraldehyde-3P to pyruvate, together with the pathways around serine and glycine. This KEGG module is the most conserved one in the KEGG MODULE database and is found in almost all the completely sequenced genomes. The extensions are the pathways containing the reaction modules RM001, RM033, RM032, and RM002 for biosynthesis of branched-chain amino acids (left) and basic amino acids (bottom), and the pathways for biosynthesis of histidine and aromatic amino acids (top right). It is interesting to note that the so-called essential amino acids that cannot be synthesized in human and other organisms generally appear in these extensions. Furthermore, the bottom extension of basic amino acids appears to be most divergent containing multiple pathways for lysine biosynthesis and multiple gene sets for arginine biosynthesis.

## Modules complete in this genome
Valine/isoleucine biosynthesis, pyruvate => valine / 2-oxobutanoate => isoleucine (M00019)
Serine biosynthesis, glycerate-3P => serine (M00020)
Cysteine biosynthesis, serine => cysteine (M00021)
Histidine biosynthesis, PRPP => histidine (M00026)
Ornithine biosynthesis, glutamate => ornithine (M00028)
Citrate cycle, first carbon oxidation, oxaloacetate => 2-oxoglutarate (M00010)
Glycolysis, core module involving three-carbon compounds (M00002)
PRPP biosynthesis, ribose-5P => PRPP (M00005)
Pentose phosphate pathway, non-oxidative phase, fructose-6P => ribose-5P (M00007)
Proline biosynthesis, glutamate => proline (M00015)
Lysine biosynthesis, succinyl-DAP pathway, aspartate => lysine (M00016)
Threonine biosynthesis, aspartate => homoserine => threonine (M00018)
Isoleucine biosynthesis, threonine => 2-oxobutanoate => isoleucine (M00570)
Leucine biosynthesis, 2-oxoisovalerate => 2-oxoisocaproate (M00432)
Arginine biosynthesis, ornithine => arginine (M00844)
